Pyrimidine synthesis in Enterococcus faecium H17575
Subsystem of AGORA2 Enterococcus faecium H17575, a genome-scale metabolic model of Enterococcus faecium H17575, version 2.01. It holds 22 reactions and 16 genes.

1. Carbamoyl-Phosphate Synthase (Glutamine-Hydrolysing) (CBPS), EC 6.3.5.5
   2 ATP + L-glutamine + H2O + Bicarbonate -> 2 ADP + Carbamoyl phosphate + L-glutamate + 2 H+ + phosphate  (cytosol)
   Genes: 1157446.3.1340_1.peg or 1157446.3.1341_4.peg
   Rhea 18636; KEGG R00575; MetaNetX MNXR96485

2. aspartate carbamoyltransferase (ASPCT), EC 2.1.3.2
   L-aspartate + Carbamoyl phosphate -> N-Carbamoyl-L-aspartate + H+ + phosphate  (cytosol)
   Genes: 1157446.3.1343_5.peg
   Rhea 20016; KEGG R01397; MetaNetX MNXR96080

3. Dihydroorotase (DHORTS), EC 3.5.2.3
   (S)-dihydroorotate + H2O <-> N-Carbamoyl-L-aspartate + H+  (cytosol)
   Genes: 1157446.3.1342_6.peg
   Rhea 24299; KEGG R01993; MetaNetX MNXR97428

4. CTP Synthase (Glutamine) (CTPS2), EC 6.3.4.2
   ATP + L-glutamine + H2O + UTP -> ADP + CTP + L-glutamate + 2 H+ + phosphate  (cytosol)
   Genes: 1157446.3.1687_19.peg
   Rhea 26429; KEGG R00573; MetaNetX MNXR96945

5. Fumarate dependent DHORD (DHORDfum), EC 1.3.98.1
   (S)-dihydroorotate + Fumarate -> Orotate + Succinate  (cytosol)
   Genes: 1157446.3.1270_9.peg

6. Orotidine-5-phosphate pyrophosphate phosphoribosyltransferase (OROTPT), EC 2.4.2.10
   Orotate + 5-Phospho-alpha-D-ribose 1-diphosphate -> Orotidine 5-phosphate + Diphosphate  (cytosol)
   Genes: 1157446.3.1336_13.peg
   MetaNetX MNXR69599

7. Orotidine-5-Phosphate Decarboxylase (OMPDC), EC 4.1.1.23
   H+ + Orotidine 5-phosphate -> CO2 + UMP  (cytosol)
   Genes: 1157446.3.1337_14.peg
   Rhea 11599; KEGG R00965; MetaNetX MNXR102190

8. Uridine Kinase (ATP:Uridine) (URIK1), EC 2.7.1.213, 2.7.1.48
   ATP + Uridine -> ADP + H+ + UMP  (cytosol)
   Genes: SIA_RS04095
   KEGG R00964; MetaNetX MNXR105162

9. cytidine kinase (dCTP:Cytidine) (URIK10), EC 2.7.1.48
   Cytidine + dCTP -> CMP + dCDP + H+  (cytosol)
   Genes: SIA_RS04095
   MetaNetX MNXR73903

10. cytidine kinase (dUTP:Cytidine) (URIK11), EC 2.7.1.48
   Cytidine + dUTP -> CMP + dUDP + H+  (cytosol)
   Genes: SIA_RS04095
   MetaNetX MNXR73904

11. cytidine kinase (dATP:Cytidine) (URIK12), EC 2.7.1.48
   Cytidine + dATP -> CMP + dADP + H+  (cytosol)
   Genes: SIA_RS04095
   MetaNetX MNXR59265

12. cytidine kinase (dGTP:Cytidine) (URIK13), EC 2.7.1.48
   Cytidine + dGTP -> CMP + dGDP + H+  (cytosol)
   Genes: SIA_RS04095
   MetaNetX MNXR73843

13. cytidine kinase (dTTP:Cytidine) (URIK14), EC 2.7.1.48
   Cytidine + dTTP -> CMP + dTDP + H+  (cytosol)
   Genes: SIA_RS04095
   MetaNetX MNXR73844

14. uridine kinase (GTP:Uridine) (URIK2), EC 2.7.1.48
   GTP + Uridine -> GDP + H+ + UMP  (cytosol)
   Genes: SIA_RS04095
   KEGG R00968; MetaNetX MNXR105163

15. uridine kinase (ITP:Uridine) (URIK3), EC 2.7.1.48
   ITP(3-) + Uridine -> H+ + IDP(3-) + UMP  (cytosol)
   Genes: SIA_RS04095
   KEGG R00970; MetaNetX MNXR105164

16. uridine kinase (UTP:Uridine) (URIK4), EC 2.7.1.48
   Uridine + UTP -> H+ + UDP + UMP  (cytosol)
   Genes: SIA_RS04095
   MetaNetX MNXR73712

17. uridine kinase (dCTP:Uridine) (URIK5), EC 2.7.1.48
   dCTP + Uridine -> dCDP + H+ + UMP  (cytosol)
   Genes: SIA_RS04095
   MetaNetX MNXR73895

18. uridine kinase (dUTP:Uridine) (URIK6), EC 2.7.1.48
   dUTP + Uridine -> dUDP + H+ + UMP  (cytosol)
   Genes: SIA_RS04095
   MetaNetX MNXR73896

19. uridine kinase (dATP:Uridine) (URIK7), EC 2.7.1.48
   dATP + Uridine -> dADP + H+ + UMP  (cytosol)
   Genes: SIA_RS04095
   MetaNetX MNXR59266

20. uridine kinase (dGTP:Uridine) (URIK8), EC 2.7.1.48
   dGTP + Uridine -> dGDP + H+ + UMP  (cytosol)
   Genes: SIA_RS04095
   MetaNetX MNXR73814

21. uridine kinase (dTTP:Uridine) (URIK9), EC 2.7.1.48
   dTTP + Uridine -> dTDP + H+ + UMP  (cytosol)
   Genes: SIA_RS04095
   MetaNetX MNXR73845

22. yUMP synthetase (YUMPS), EC 4.2.1.70
   alpha-D-Ribose 5-phosphate + uracil <-> H2O + Pseudouridine 5-phosphate  (cytosol)
   Genes: (SIA_RS07820 and (SIA_RS04635 or SIA_RS03715)) or (unknown gene and (SIA_RS15410 or SIA_RS04085) and SIA_RS10510 and SIA_RS09295 and unknown genes
   MetaNetX MNXR70083

Genes: 1157446.3.1343_5.peg, 1157446.3.1340_1.peg, 1157446.3.1341_4.peg, 1157446.3.1687_19.peg, 1157446.3.1270_9.peg, 1157446.3.1342_6.peg, 1157446.3.1337_14.peg, 1157446.3.1336_13.peg, SIA_RS04095, SIA_RS07820, SIA_RS04635, SIA_RS03715, SIA_RS15410, SIA_RS04085, SIA_RS10510, SIA_RS09295